Reactions with no subsystem in an organism or community that the file does not name
Subsystem of SRR9274978.asm1 (Gibbons-Lab/2021_microbiome_course_data), a genome-scale metabolic model of an organism or community that the file does not name. It holds 33 reactions and 21 genes.

- 5-amino-1-(5-phospho-D-ribosyl)imidazole + ATP + CO2 + H2O => 5-Carboxyamino-1-(5-phospho-D-ribosyl)imidazole + ADP + 2 H+ + Phosphate in the cytosol. Phosphoribosylaminoimidazole carboxylase, encoded by k141_108_166.
- 5-Carboxyamino-1-(5-phospho-D-ribosyl)imidazole => 5-amino-1-(5-phospho-D-ribosyl)imidazole-4-carboxylate in the cytosol. Phosphoribosylaminoimidazole carboxymutase, encoded by k141_108_165.
- Chorismate + Ammonia => Anthranilate + H2O + Pyruvate in the cytosol. Anthranilate synthase (NH3), encoded by k141_104_45 and k141_108_463.
- 2 H+ + Pyruvate + Thiamine diphosphate => 2-(alpha-Hydroxyethyl)thiamine diphosphate + CO2 in the cytosol. Pyruvate acetaldehydetransferase (decarboxylating), encoded by k141_104_237 and k141_104_238.
- 2-(alpha-Hydroxyethyl)thiamine diphosphate + 2-Oxobutanoate => (S)-2-Aceto-2-hydroxybutanoate + H+ + Thiamine diphosphate in the cytosol. 2-aceto-2-hydroxybutanoate synthase, encoded by k141_104_237 and k141_104_238.
- 0.000223 10-Formyltetrahydrofolate + 0.513689 L-Alanine + 0.000223 S-Adenosyl-L-methionine + 0.295792 L-Arginine + 0.241055 L-Asparagine + 0.241055 L-Aspartate + 54.1248 ATP + 0.005205 Calcium + 0.005205 Chloride + 0.000576 Coenzyme A + 0.0001 Co2+ + 0.133508 CTP + 0.000709 Copper + 0.09158 L-Cysteine + 0.026166 DATP + 0.027017 DCTP + 0.027017 DGTP + 0.026166 DTTP + 0.000223 Flavin adenine dinucleotide oxidized + 0.006715 Fe2+ + 0.007808 Iron (Fe3+) + 0.26316 L-Glutamine + 0.26316 L-Glutamate + 0.612638 Glycine + 0.215096 GTP + 48.6015 H2O + 0.094738 L-Histidine + 0.290529 L-Isoleucine + 0.195193 Potassium + 0.450531 L-Leucine + 0.343161 L-Lysine + 0.153686 L-Methionine + 0.008675 Magnesium + 0.000223 5,10-Methylenetetrahydrofolate + 0.000691 Manganese + 0.0001 Menaquinol 8 + 0.001831 Nicotinamide adenine dinucleotide + 0.000447 Nicotinamide adenine dinucleotide phosphate + 0.185265 L-Phenylalanine + 0.221055 L-Proline + 0.000223 Pyridoxal 5'-phosphate + 0.000223 Riboflavin C17H20N4O6 + 0.215792 L-Serine + 0.004338 Sulfate + 0.000223 5,6,7,8-Tetrahydrofolate + 0.000223 Thiamine diphosphate + 0.253687 L-Threonine + 0.056843 L-Tryptophan + 0.137896 L-Tyrosine + 0.1 Undecaprenyl-diphospho-N-acetylmuramoyl-(N-acetylglucosamine)-L-ala-D-glu-meso-2,6-diaminopimeloyl-D-ala-D-ala + 0.144104 UTP + 0.423162 L-Valine + 0.000341 Zinc => 53.95 ADP + 53.95 H+ + 53.9457 Phosphate + 0.773903 Diphosphate in the cytosol. Biomass reaction, no gene assigned.
- 2-(alpha-Hydroxyethyl)thiamine diphosphate + Pyruvate => (S)-2-Acetolactate + H+ + Thiamine diphosphate in the cytosol. Acetolactate synthase, encoded by k141_104_237 and k141_104_238.
- L-Asparagine + H2O => L-Aspartate + H+ + Ammonia in the cytosol. L-asparaginase, encoded by k141_100_319.
- ATP + Ammonia + UTP => ADP + CTP + H+ + Phosphate in the cytosol. CTP synthase (NH3), encoded by k141_108_381.
- L-Cysteine + H+ + Nicotinamide adenine dinucleotide phosphate - reduced => L-Alanine + Hydrogen sulfide + Nicotinamide adenine dinucleotide phosphate in the cytosol. Cysteine lyase (nadph), encoded by k141_108_385.
- N2-Formyl-N1-(5-phospho-D-ribosyl)glycinamide + 2 H+ + 5,6,7,8-Tetrahydrofolate => N1-(5-Phospho-D-ribosyl)glycinamide + H2O + 5,10-Methenyltetrahydrofolate in the cytosol. FGFT, encoded by k141_108_176.
- Flavodoxin (oxidized) - obsolete + H+ + Nicotinamide adenine dinucleotide phosphate - reduced => Flavodoxin (reduced) - obsolete + Nicotinamide adenine dinucleotide phosphate in the cytosol. Flavodoxin reductase (NADPH) (EC 1.19.1.1), no gene assigned.
- ATP + L-Glutamate + Ammonia => ADP + L-Glutamine + Phosphate in the cytosol. Glutamine synthetase, encoded by k141_100_55.
- ATP + L-Glutamate + TRNA (Glu) => AMP + L-Glutamyl-tRNA(Glu) + Diphosphate in the cytosol. Glutamyl tRNA synthetase, encoded by k141_104_193.
- Glycine + H2O + O2 => Glyoxylate + Hydrogen peroxide + H+ + Ammonia in the cytosol. Glycine oxidase, encoded by k141_104_104.
- H+ + Bicarbonate <=> Carbonic acid in the cytosol. Carboxylic acid dissociation, spontaneous (no gene).
- L-Histidinol + Nicotinamide adenine dinucleotide => 2 H+ + L-Histidinal + Nicotinamide adenine dinucleotide - reduced in the cytosol. Histidinol dehydrogenase, encoded by k141_100_259.
- H2O + L-Histidinal + Nicotinamide adenine dinucleotide => H+ + L-Histidine + Nicotinamide adenine dinucleotide - reduced in the cytosol. Histidinal dehydrogenase, encoded by k141_100_259.
- 2-C-methyl-D-erythritol 2,4-cyclodiphosphate + 2 Reduced ferredoxin + H+ => 2 Oxidized ferredoxin + 1-hydroxy-2-methyl-2-(E)-butenyl 4-diphosphate + H2O in the cytosol. 2C-methyl-D-erythritol 2,4 cyclodiphosphate dehydratase (FRDX), encoded by k141_100_302.
- O Acetyl L homoserine + L-Cysteine <=> Acetate + L-Cystathionine + H+ in the cytosol. Metb1 (rev), encoded by k141_108_156.
- H2O + Phosphonate => Hydrogen + Phosphate in the periplasm. Phosphonate hydrogenase (periplasm), encoded by k141_107_32.
- L-Threonine => 2-Oxobutanoate + H+ + Ammonia in the cytosol. L-threonine deaminase, encoded by k141_110_2.
- C'-(3-Indolyl)-glycerol 3-phosphate => Glyceraldehyde 3-phosphate + Indole in the cytosol. Tryptophan synthase, encoded by k141_108_464 and k141_108_465.
- Indole + L-Serine <=> H2O + L-Tryptophan in the cytosol. Tryptophan synthase, encoded by k141_108_464 and k141_108_465.
- Indolepyruvate + L-Phenylalanine <=> Phenylpyruvate + L-Tryptophan in the cytosol. Aromatic amino acid aminotransferase phenylalanine, encoded by k141_104_262.
- 4-Methyl-2-oxopentanoate + L-Phenylalanine <=> L-Leucine + Phenylpyruvate in the cytosol. Aromatic amino acid aminotransferase phenylalanine, encoded by k141_104_262.
- 4-Methyl-2-oxopentanoate + L-Tryptophan <=> Indolepyruvate + L-Leucine in the cytosol. Aromatic amino acid aminotransferase tryptophan, encoded by k141_104_262.
- (S)-3-Methyl-2-oxopentanoate + L-Tryptophan <=> L-Isoleucine + Indolepyruvate in the cytosol. Aromatic amino acid aminotransferase tryptophan, encoded by k141_104_262.
- (S)-3-Methyl-2-oxopentanoate + L-Phenylalanine <=> L-Isoleucine + Phenylpyruvate in the cytosol. Aromatic amino acid aminotransferase phenylalanine, encoded by k141_104_262.
- (S)-3-Methyl-2-oxopentanoate + L-Tyrosine <=> 3-(4-Hydroxyphenyl)pyruvate + L-Isoleucine in the cytosol. Aromatic amino acid aminotransferase tyrosine, encoded by k141_104_262.
- 4-Methyl-2-oxopentanoate + L-Tyrosine <=> 3-(4-Hydroxyphenyl)pyruvate + L-Leucine in the cytosol. Aromatic amino acid aminotransferase tyrosine, encoded by k141_104_262.
- Phenylpyruvate + L-Tyrosine <=> 3-(4-Hydroxyphenyl)pyruvate + L-Phenylalanine in the cytosol. Aromatic amino acid aminotransferase tyrosine, encoded by k141_104_262.
- Indolepyruvate + L-Tyrosine <=> 3-(4-Hydroxyphenyl)pyruvate + L-Tryptophan in the cytosol. Aromatic amino acid aminotransferase tyrosine, encoded by k141_104_262.

Genes: k141_104_237, k141_104_238, k141_108_166, k141_108_165, k141_104_45, k141_108_463, k141_100_319, k141_108_381, k141_108_385, k141_108_176, k141_100_55, k141_104_193, k141_104_104, k141_100_259, k141_100_302, k141_108_156, k141_107_32, k141_110_2, k141_108_464, k141_108_465, k141_104_262